Pathway: D-Amino acid metabolism - Luteolibacter sp. Populi
KEGG pathway lup00470
Organism: Luteolibacter sp. Populi (Prokaryotes > Bacteria > Verrucomicrobiota > Luteolibacter)
Projected from a reference pathway through KEGG orthologs, so not all of it need apply to this organism.
Only part of this genome's gene assignments is listed here.
Class: Metabolism > Metabolism of other amino acids

Reactions
- L-Alanine <=> D-Alanine (R00401, EC 5.1.1.1). Catalysed by alanine racemase: alr (ABWK72_15815).
- D-Glutamate => UDP-N-acetylmuramoyl-L-alanyl-D-glutamate. ATP + UDP-N-acetylmuramoyl-L-alanine + D-Glutamate <=> ADP + Orthophosphate + UDP-N-acetylmuramoyl-L-alanyl-D-glutamate (R02783, EC 6.3.2.9). Catalysed by UDP-N-acetylmuramoylalanine--D-glutamate ligase: murD (ABWK72_11945).
- L-Glutamate <=> D-Glutamate (R00260, EC 5.1.1.3). Catalysed by glutamate racemase: murI (ABWK72_20720).
- LL-2,6-Diaminoheptanedioate <=> meso-2,6-Diaminoheptanedioate (R02735, EC 5.1.1.7). Catalysed by diaminopimelate epimerase: dapF (ABWK72_25305).
- meso-2,6-Diaminoheptanedioate => L-Lysine. meso-2,6-Diaminoheptanedioate <=> L-Lysine + CO2 (R00451, EC 4.1.1.20). Catalysed by diaminopimelate decarboxylase: lysA (ABWK72_11915).
